1292.160 (emmamglass/PATHGENN): Sulfur metabolism
Organism: Staphylococcus warneri
5 reactions and 7 genes.
The model file names no subsystems; reactions are grouped by the subsystem or pathway that their identifiers have in BiGG, VMH, KEGG or MetaCyc, so a group may be only a fragment of its pathway.
Gene identifiers with a prefix, such as aae:aq_1630, appear to be sequence matches in KEGG and can belong to other species.

reaction | equation | compartment | EC | gene rule | PMID
3'-Phospho-5'-Adenylyl Sulfate 3'-Phosphohydrolase | H2O + 3-phosphoadenylylsulfate => Phosphate + APS | cytosol | 3.1.3.7 | aae:aq_1630 or sdo:SD1155_10530 | -
L-Homocysteine Hydrogen-Sulfide-Lyase (Deaminating; 2-Oxobutanoate-Forming) | H2O + Homocysteine => NH3 + H+ + 2-Oxobutyrate + H2S | cytosol | 4.4.1.2 | swa:A284_11085 | -
alkanesulfonate, reduced-FMN:oxygen oxidoreductase | Alkanesulfonate + O2 + FMNH2 <=> H2O + FMN + Sulfite + RCHO | cytosol | 1.14.14.5 | pam:PANA_1376 or ava:Ava_2443 | -
Phosphoadenylyl-Sulfate Reductase (Thioredoxin) | 3-phosphoadenylylsulfate + trdrd <=> Adenosine 3-5-bisphosphate + H+ + Sulfite + trdox | cytosol | 1.8.4.8 | sdo:SD1155_02960 | -
thiosulfate:6-decylubiquinone oxidoreductase | Decylubiquinone + 2 H2S2O3 <=> Decylubiquinol + Tetrathionate | cytosol | 1.8.5.2 | clg:Calag_1231 | -